ecModel_batch (SysBioChalmers/EnzymeConstrained_humanModels): Acyl-CoA hydrolysis
Organism: Homo sapiens
242 reactions and 5 genes.

1. (arm)
   H2O + propanoyl-CoA => pmet_HMR_0154  (cytosol)
   Genes: ACOT7 or ACOT2 or ACOT9 or ACOT1

2. (No1)
   8.4175e-07 prot_O00154 [extracellular] + pmet_HMR_0154 [cytosol] => CoA [cytosol] + H+ [cytosol] + propanoate [cytosol]
   Genes: ACOT7

3. (No2)
   8.4175e-07 prot_P49753 [extracellular] + pmet_HMR_0154 [cytosol] => CoA [cytosol] + H+ [cytosol] + propanoate [cytosol]
   Genes: ACOT2

4. (No3)
   pmet_HMR_0154 [cytosol] + 1.5964e-07 prot_Q9Y305 [extracellular] => CoA [cytosol] + H+ [cytosol] + propanoate [cytosol]
   Genes: ACOT9

5. (No4)
   8.4175e-07 prot_Q86TX2 [extracellular] + pmet_HMR_0154 [cytosol] => CoA [cytosol] + H+ [cytosol] + propanoate [cytosol]
   Genes: ACOT1

6. (arm)
   H2O + lauroyl-CoA => pmet_HMR_0189  (cytosol)
   Genes: ACOT7 or ACOT2 or ACOT1

7. (No1)
   2.7421e-05 prot_O00154 [extracellular] + pmet_HMR_0189 [cytosol] => CoA [cytosol] + H+ [cytosol] + lauric acid [cytosol]
   Genes: ACOT7

8. (No2)
   2.7421e-05 prot_P49753 [extracellular] + pmet_HMR_0189 [cytosol] => CoA [cytosol] + H+ [cytosol] + lauric acid [cytosol]
   Genes: ACOT2

9. (No3)
   2.7421e-05 prot_Q86TX2 [extracellular] + pmet_HMR_0189 [cytosol] => CoA [cytosol] + H+ [cytosol] + lauric acid [cytosol]
   Genes: ACOT1

10. (arm)
   H2O + tridecanoyl-CoA => pmet_HMR_0193  (cytosol)
   Genes: ACOT7 or ACOT2 or ACOT1

11. (No1)
   8.4175e-07 prot_O00154 [extracellular] + pmet_HMR_0193 [cytosol] => CoA [cytosol] + H+ [cytosol] + tridecylic acid [cytosol]
   Genes: ACOT7

12. (No2)
   8.4175e-07 prot_P49753 [extracellular] + pmet_HMR_0193 [cytosol] => CoA [cytosol] + H+ [cytosol] + tridecylic acid [cytosol]
   Genes: ACOT2

13. (No3)
   8.4175e-07 prot_Q86TX2 [extracellular] + pmet_HMR_0193 [cytosol] => CoA [cytosol] + H+ [cytosol] + tridecylic acid [cytosol]
   Genes: ACOT1

14. (arm)
   H2O + myristoyl-CoA => pmet_HMR_0197  (cytosol)
   Genes: ACOT7 or ACOT2 or ACOT1

15. (No1)
   8.4175e-07 prot_O00154 [extracellular] + pmet_HMR_0197 [cytosol] => CoA [cytosol] + H+ [cytosol] + myristic acid [cytosol]
   Genes: ACOT7

16. (No2)
   8.4175e-07 prot_P49753 [extracellular] + pmet_HMR_0197 [cytosol] => CoA [cytosol] + H+ [cytosol] + myristic acid [cytosol]
   Genes: ACOT2

17. (No3)
   8.4175e-07 prot_Q86TX2 [extracellular] + pmet_HMR_0197 [cytosol] => CoA [cytosol] + H+ [cytosol] + myristic acid [cytosol]
   Genes: ACOT1

18. (arm)
   (9E)-tetradecenoyl-CoA + H2O => pmet_HMR_0201  (cytosol)
   Genes: ACOT7 or ACOT2 or ACOT1

19. (No1)
   8.4175e-07 prot_O00154 [extracellular] + pmet_HMR_0201 [cytosol] => (9E)-tetradecenoic acid [cytosol] + CoA [cytosol] + H+ [cytosol]
   Genes: ACOT7

20. (No2)
   8.4175e-07 prot_P49753 [extracellular] + pmet_HMR_0201 [cytosol] => (9E)-tetradecenoic acid [cytosol] + CoA [cytosol] + H+ [cytosol]
   Genes: ACOT2

21. (No3)
   8.4175e-07 prot_Q86TX2 [extracellular] + pmet_HMR_0201 [cytosol] => (9E)-tetradecenoic acid [cytosol] + CoA [cytosol] + H+ [cytosol]
   Genes: ACOT1

22. (arm)
   (7Z)-tetradecenoyl-CoA + H2O => pmet_HMR_0206  (cytosol)
   Genes: ACOT7 or ACOT2 or ACOT1

23. (No1)
   8.4175e-07 prot_O00154 [extracellular] + pmet_HMR_0206 [cytosol] => (7Z)-tetradecenoic acid [cytosol] + CoA [cytosol] + H+ [cytosol]
   Genes: ACOT7

24. (No2)
   8.4175e-07 prot_P49753 [extracellular] + pmet_HMR_0206 [cytosol] => (7Z)-tetradecenoic acid [cytosol] + CoA [cytosol] + H+ [cytosol]
   Genes: ACOT2

25. (No3)
   8.4175e-07 prot_Q86TX2 [extracellular] + pmet_HMR_0206 [cytosol] => (7Z)-tetradecenoic acid [cytosol] + CoA [cytosol] + H+ [cytosol]
   Genes: ACOT1

26. (arm)
   5-tetradecenoyl-CoA + H2O => pmet_HMR_0210  (cytosol)
   Genes: ACOT7 or ACOT2 or ACOT1

27. (No1)
   8.4175e-07 prot_O00154 [extracellular] + pmet_HMR_0210 [cytosol] => CoA [cytosol] + H+ [cytosol] + physeteric acid [cytosol]
   Genes: ACOT7

28. (No2)
   8.4175e-07 prot_P49753 [extracellular] + pmet_HMR_0210 [cytosol] => CoA [cytosol] + H+ [cytosol] + physeteric acid [cytosol]
   Genes: ACOT2

29. (No3)
   8.4175e-07 prot_Q86TX2 [extracellular] + pmet_HMR_0210 [cytosol] => CoA [cytosol] + H+ [cytosol] + physeteric acid [cytosol]
   Genes: ACOT1

30. (arm)
   H2O + pentadecanoyl-CoA => pmet_HMR_0214  (cytosol)
   Genes: ACOT7 or ACOT2 or ACOT1

31. (No1)
   8.4175e-07 prot_O00154 [extracellular] + pmet_HMR_0214 [cytosol] => CoA [cytosol] + H+ [cytosol] + pentadecylic acid [cytosol]
   Genes: ACOT7

32. (No2)
   8.4175e-07 prot_P49753 [extracellular] + pmet_HMR_0214 [cytosol] => CoA [cytosol] + H+ [cytosol] + pentadecylic acid [cytosol]
   Genes: ACOT2

33. (No3)
   8.4175e-07 prot_Q86TX2 [extracellular] + pmet_HMR_0214 [cytosol] => CoA [cytosol] + H+ [cytosol] + pentadecylic acid [cytosol]
   Genes: ACOT1

34. (arm)
   H2O + palmitoyl-CoA => pmet_HMR_0223  (cytosol)
   Genes: ACOT7 or ACOT2 or ACOT1

35. (No1)
   0.0075075 prot_O00154 [extracellular] + pmet_HMR_0223 [cytosol] => CoA [cytosol] + H+ [cytosol] + palmitate [cytosol]
   Genes: ACOT7

36. (No2)
   0.0075075 prot_P49753 [extracellular] + pmet_HMR_0223 [cytosol] => CoA [cytosol] + H+ [cytosol] + palmitate [cytosol]
   Genes: ACOT2

37. (No3)
   0.0075075 prot_Q86TX2 [extracellular] + pmet_HMR_0223 [cytosol] => CoA [cytosol] + H+ [cytosol] + palmitate [cytosol]
   Genes: ACOT1

38. (arm)
   H2O + palmitoleoyl-CoA => pmet_HMR_0230  (cytosol)
   Genes: ACOT7 or ACOT2 or ACOT1

39. (No1)
   8.4175e-07 prot_O00154 [extracellular] + pmet_HMR_0230 [cytosol] => CoA [cytosol] + H+ [cytosol] + palmitolate [cytosol]
   Genes: ACOT7

40. (No2)
   8.4175e-07 prot_P49753 [extracellular] + pmet_HMR_0230 [cytosol] => CoA [cytosol] + H+ [cytosol] + palmitolate [cytosol]
   Genes: ACOT2

41. (No3)
   8.4175e-07 prot_Q86TX2 [extracellular] + pmet_HMR_0230 [cytosol] => CoA [cytosol] + H+ [cytosol] + palmitolate [cytosol]
   Genes: ACOT1

42. (arm)
   7-hexadecenoyl-CoA + H2O => pmet_HMR_0234  (cytosol)
   Genes: ACOT7 or ACOT2 or ACOT1

43. (No1)
   8.4175e-07 prot_O00154 [extracellular] + pmet_HMR_0234 [cytosol] => 7-palmitoleic acid [cytosol] + CoA [cytosol] + H+ [cytosol]
   Genes: ACOT7

44. (No2)
   8.4175e-07 prot_P49753 [extracellular] + pmet_HMR_0234 [cytosol] => 7-palmitoleic acid [cytosol] + CoA [cytosol] + H+ [cytosol]
   Genes: ACOT2

45. (No3)
   8.4175e-07 prot_Q86TX2 [extracellular] + pmet_HMR_0234 [cytosol] => 7-palmitoleic acid [cytosol] + CoA [cytosol] + H+ [cytosol]
   Genes: ACOT1

46. (arm)
   H2O + heptadecanoyl-CoA => pmet_HMR_0238  (cytosol)
   Genes: ACOT7 or ACOT2 or ACOT1

47. (No1)
   8.4175e-07 prot_O00154 [extracellular] + pmet_HMR_0238 [cytosol] => CoA [cytosol] + H+ [cytosol] + margaric acid [cytosol]
   Genes: ACOT7

48. (No2)
   8.4175e-07 prot_P49753 [extracellular] + pmet_HMR_0238 [cytosol] => CoA [cytosol] + H+ [cytosol] + margaric acid [cytosol]
   Genes: ACOT2

49. (No3)
   8.4175e-07 prot_Q86TX2 [extracellular] + pmet_HMR_0238 [cytosol] => CoA [cytosol] + H+ [cytosol] + margaric acid [cytosol]
   Genes: ACOT1

50. (arm)
   (10Z)-heptadecenoyl-CoA + H2O => pmet_HMR_0242  (cytosol)
   Genes: ACOT7 or ACOT2 or ACOT1

51. (No1)
   8.4175e-07 prot_O00154 [extracellular] + pmet_HMR_0242 [cytosol] => (10Z)-heptadecenoic acid [cytosol] + CoA [cytosol] + H+ [cytosol]
   Genes: ACOT7

52. (No2)
   8.4175e-07 prot_P49753 [extracellular] + pmet_HMR_0242 [cytosol] => (10Z)-heptadecenoic acid [cytosol] + CoA [cytosol] + H+ [cytosol]
   Genes: ACOT2

53. (No3)
   8.4175e-07 prot_Q86TX2 [extracellular] + pmet_HMR_0242 [cytosol] => (10Z)-heptadecenoic acid [cytosol] + CoA [cytosol] + H+ [cytosol]
   Genes: ACOT1

54. (arm)
   9-heptadecenoyl-CoA + H2O => pmet_HMR_0246  (cytosol)
   Genes: ACOT7 or ACOT2 or ACOT1

55. (No1)
   8.4175e-07 prot_O00154 [extracellular] + pmet_HMR_0246 [cytosol] => 9-heptadecylenic acid [cytosol] + CoA [cytosol] + H+ [cytosol]
   Genes: ACOT7

56. (No2)
   8.4175e-07 prot_P49753 [extracellular] + pmet_HMR_0246 [cytosol] => 9-heptadecylenic acid [cytosol] + CoA [cytosol] + H+ [cytosol]
   Genes: ACOT2

57. (No3)
   8.4175e-07 prot_Q86TX2 [extracellular] + pmet_HMR_0246 [cytosol] => 9-heptadecylenic acid [cytosol] + CoA [cytosol] + H+ [cytosol]
   Genes: ACOT1

58. (arm)
   H2O + stearoyl-CoA => pmet_HMR_0250  (cytosol)
   Genes: ACOT7 or ACOT2 or ACOT1

59. (No1)
   0.01462 prot_O00154 [extracellular] + pmet_HMR_0250 [cytosol] => CoA [cytosol] + H+ [cytosol] + stearate [cytosol]
   Genes: ACOT7

60. (No2)
   0.01462 prot_P49753 [extracellular] + pmet_HMR_0250 [cytosol] => CoA [cytosol] + H+ [cytosol] + stearate [cytosol]
   Genes: ACOT2

61. (No3)
   0.01462 prot_Q86TX2 [extracellular] + pmet_HMR_0250 [cytosol] => CoA [cytosol] + H+ [cytosol] + stearate [cytosol]
   Genes: ACOT1

62. (arm)
   (13Z)-octadecenoyl-CoA + H2O => pmet_HMR_0256  (cytosol)
   Genes: ACOT7 or ACOT2 or ACOT1

63. (No1)
   8.4175e-07 prot_O00154 [extracellular] + pmet_HMR_0256 [cytosol] => (13Z)-octadecenoic acid [cytosol] + CoA [cytosol] + H+ [cytosol]
   Genes: ACOT7

64. (No2)
   8.4175e-07 prot_P49753 [extracellular] + pmet_HMR_0256 [cytosol] => (13Z)-octadecenoic acid [cytosol] + CoA [cytosol] + H+ [cytosol]
   Genes: ACOT2

65. (No3)
   8.4175e-07 prot_Q86TX2 [extracellular] + pmet_HMR_0256 [cytosol] => (13Z)-octadecenoic acid [cytosol] + CoA [cytosol] + H+ [cytosol]
   Genes: ACOT1

66. (arm)
   cis-vaccenoyl-CoA + H2O => pmet_HMR_0260  (cytosol)
   Genes: ACOT7 or ACOT2 or ACOT1

67. (No1)
   8.4175e-07 prot_O00154 [extracellular] + pmet_HMR_0260 [cytosol] => cis-vaccenic acid [cytosol] + CoA [cytosol] + H+ [cytosol]
   Genes: ACOT7

68. (No2)
   8.4175e-07 prot_P49753 [extracellular] + pmet_HMR_0260 [cytosol] => cis-vaccenic acid [cytosol] + CoA [cytosol] + H+ [cytosol]
   Genes: ACOT2

69. (No3)
   8.4175e-07 prot_Q86TX2 [extracellular] + pmet_HMR_0260 [cytosol] => cis-vaccenic acid [cytosol] + CoA [cytosol] + H+ [cytosol]
   Genes: ACOT1

70. (arm)
   H2O + oleoyl-CoA => pmet_HMR_0264  (cytosol)
   Genes: ACOT7 or ACOT2 or ACOT1

71. (No1)
   8.4175e-07 prot_O00154 [extracellular] + pmet_HMR_0264 [cytosol] => CoA [cytosol] + H+ [cytosol] + oleate [cytosol]
   Genes: ACOT7

72. (No2)
   8.4175e-07 prot_P49753 [extracellular] + pmet_HMR_0264 [cytosol] => CoA [cytosol] + H+ [cytosol] + oleate [cytosol]
   Genes: ACOT2

73. (No3)
   8.4175e-07 prot_Q86TX2 [extracellular] + pmet_HMR_0264 [cytosol] => CoA [cytosol] + H+ [cytosol] + oleate [cytosol]
   Genes: ACOT1

74. (arm)
   (9E)-octadecenoyl-CoA + H2O => pmet_HMR_0268  (cytosol)
   Genes: ACOT7 or ACOT2 or ACOT1

75. (No1)
   8.4175e-07 prot_O00154 [extracellular] + pmet_HMR_0268 [cytosol] => CoA [cytosol] + elaidate [cytosol] + H+ [cytosol]
   Genes: ACOT7

76. (No2)
   8.4175e-07 prot_P49753 [extracellular] + pmet_HMR_0268 [cytosol] => CoA [cytosol] + elaidate [cytosol] + H+ [cytosol]
   Genes: ACOT2

77. (No3)
   8.4175e-07 prot_Q86TX2 [extracellular] + pmet_HMR_0268 [cytosol] => CoA [cytosol] + elaidate [cytosol] + H+ [cytosol]
   Genes: ACOT1

78. (arm)
   (7Z)-octadecenoyl-CoA + H2O => pmet_HMR_0272  (cytosol)
   Genes: ACOT7 or ACOT2 or ACOT1

79. (No1)
   8.4175e-07 prot_O00154 [extracellular] + pmet_HMR_0272 [cytosol] => (7Z)-octadecenoic acid [cytosol] + CoA [cytosol] + H+ [cytosol]
   Genes: ACOT7

80. (No2)
   8.4175e-07 prot_P49753 [extracellular] + pmet_HMR_0272 [cytosol] => (7Z)-octadecenoic acid [cytosol] + CoA [cytosol] + H+ [cytosol]
   Genes: ACOT2

81. (No3)
   8.4175e-07 prot_Q86TX2 [extracellular] + pmet_HMR_0272 [cytosol] => (7Z)-octadecenoic acid [cytosol] + CoA [cytosol] + H+ [cytosol]
   Genes: ACOT1

82. (arm)
   (6Z,9Z)-octadecadienoyl-CoA + H2O => pmet_HMR_0276  (cytosol)
   Genes: ACOT7 or ACOT2 or ACOT1

83. (No1)
   8.4175e-07 prot_O00154 [extracellular] + pmet_HMR_0276 [cytosol] => (6Z,9Z)-octadecadienoic acid [cytosol] + CoA [cytosol] + H+ [cytosol]
   Genes: ACOT7

84. (No2)
   8.4175e-07 prot_P49753 [extracellular] + pmet_HMR_0276 [cytosol] => (6Z,9Z)-octadecadienoic acid [cytosol] + CoA [cytosol] + H+ [cytosol]
   Genes: ACOT2

85. (No3)
   8.4175e-07 prot_Q86TX2 [extracellular] + pmet_HMR_0276 [cytosol] => (6Z,9Z)-octadecadienoic acid [cytosol] + CoA [cytosol] + H+ [cytosol]
   Genes: ACOT1

86. (arm)
   H2O + nonadecanoyl-CoA => pmet_HMR_0280  (cytosol)
   Genes: ACOT7 or ACOT2 or ACOT1

87. (No1)
   8.4175e-07 prot_O00154 [extracellular] + pmet_HMR_0280 [cytosol] => CoA [cytosol] + H+ [cytosol] + nonadecylic acid [cytosol]
   Genes: ACOT7

88. (No2)
   8.4175e-07 prot_P49753 [extracellular] + pmet_HMR_0280 [cytosol] => CoA [cytosol] + H+ [cytosol] + nonadecylic acid [cytosol]
   Genes: ACOT2

89. (No3)
   8.4175e-07 prot_Q86TX2 [extracellular] + pmet_HMR_0280 [cytosol] => CoA [cytosol] + H+ [cytosol] + nonadecylic acid [cytosol]
   Genes: ACOT1

90. (arm)
   eicosanoyl-CoA + H2O => pmet_HMR_0284  (cytosol)
   Genes: ACOT7 or ACOT2 or ACOT1

91. (No1)
   8.4175e-07 prot_O00154 [extracellular] + pmet_HMR_0284 [cytosol] => CoA [cytosol] + eicosanoate [cytosol] + H+ [cytosol]
   Genes: ACOT7

92. (No2)
   8.4175e-07 prot_P49753 [extracellular] + pmet_HMR_0284 [cytosol] => CoA [cytosol] + eicosanoate [cytosol] + H+ [cytosol]
   Genes: ACOT2

93. (No3)
   8.4175e-07 prot_Q86TX2 [extracellular] + pmet_HMR_0284 [cytosol] => CoA [cytosol] + eicosanoate [cytosol] + H+ [cytosol]
   Genes: ACOT1

94. (arm)
   (13Z)-eicosenoyl-CoA + H2O => pmet_HMR_0290  (cytosol)
   Genes: ACOT7 or ACOT2 or ACOT1

95. (No1)
   8.4175e-07 prot_O00154 [extracellular] + pmet_HMR_0290 [cytosol] => (13Z)-eicosenoic acid [cytosol] + CoA [cytosol] + H+ [cytosol]
   Genes: ACOT7

96. (No2)
   8.4175e-07 prot_P49753 [extracellular] + pmet_HMR_0290 [cytosol] => (13Z)-eicosenoic acid [cytosol] + CoA [cytosol] + H+ [cytosol]
   Genes: ACOT2

97. (No3)
   8.4175e-07 prot_Q86TX2 [extracellular] + pmet_HMR_0290 [cytosol] => (13Z)-eicosenoic acid [cytosol] + CoA [cytosol] + H+ [cytosol]
   Genes: ACOT1

98. (arm)
   (11Z)-eicosenoyl-CoA + H2O => pmet_HMR_0294  (cytosol)
   Genes: ACOT7 or ACOT2 or ACOT1

99. (No1)
   8.4175e-07 prot_O00154 [extracellular] + pmet_HMR_0294 [cytosol] => cis-gondoic acid [cytosol] + CoA [cytosol]
   Genes: ACOT7

100. (No2)
   8.4175e-07 prot_P49753 [extracellular] + pmet_HMR_0294 [cytosol] => cis-gondoic acid [cytosol] + CoA [cytosol]
   Genes: ACOT2

101. (No3)
   8.4175e-07 prot_Q86TX2 [extracellular] + pmet_HMR_0294 [cytosol] => cis-gondoic acid [cytosol] + CoA [cytosol]
   Genes: ACOT1

102. (arm)
   9-eicosenoyl-CoA + H2O => pmet_HMR_0298  (cytosol)
   Genes: ACOT7 or ACOT2 or ACOT1

103. (No1)
   8.4175e-07 prot_O00154 [extracellular] + pmet_HMR_0298 [cytosol] => 9-eicosenoic acid [cytosol] + CoA [cytosol] + H+ [cytosol]
   Genes: ACOT7

104. (No2)
   8.4175e-07 prot_P49753 [extracellular] + pmet_HMR_0298 [cytosol] => 9-eicosenoic acid [cytosol] + CoA [cytosol] + H+ [cytosol]
   Genes: ACOT2

105. (No3)
   8.4175e-07 prot_Q86TX2 [extracellular] + pmet_HMR_0298 [cytosol] => 9-eicosenoic acid [cytosol] + CoA [cytosol] + H+ [cytosol]
   Genes: ACOT1

106. (arm)
   (8Z,11Z)-eicosadienoyl-CoA + H2O => pmet_HMR_0302  (cytosol)
   Genes: ACOT7 or ACOT2 or ACOT1

107. (No1)
   8.4175e-07 prot_O00154 [extracellular] + pmet_HMR_0302 [cytosol] => 8,11-eicosadienoic acid [cytosol] + CoA [cytosol] + H+ [cytosol]
   Genes: ACOT7

108. (No2)
   8.4175e-07 prot_P49753 [extracellular] + pmet_HMR_0302 [cytosol] => 8,11-eicosadienoic acid [cytosol] + CoA [cytosol] + H+ [cytosol]
   Genes: ACOT2

109. (No3)
   8.4175e-07 prot_Q86TX2 [extracellular] + pmet_HMR_0302 [cytosol] => 8,11-eicosadienoic acid [cytosol] + CoA [cytosol] + H+ [cytosol]
   Genes: ACOT1

110. (arm)
   (5Z,8Z,11Z)-eicosatrienoyl-CoA + H2O => pmet_HMR_0306  (cytosol)
   Genes: ACOT7 or ACOT2 or ACOT1

111. (No1)
   8.4175e-07 prot_O00154 [extracellular] + pmet_HMR_0306 [cytosol] => CoA [cytosol] + mead acid [cytosol]
   Genes: ACOT7

112. (No2)
   8.4175e-07 prot_P49753 [extracellular] + pmet_HMR_0306 [cytosol] => CoA [cytosol] + mead acid [cytosol]
   Genes: ACOT2

113. (No3)
   8.4175e-07 prot_Q86TX2 [extracellular] + pmet_HMR_0306 [cytosol] => CoA [cytosol] + mead acid [cytosol]
   Genes: ACOT1

114. (arm)
   H2O + heneicosanoyl-CoA => pmet_HMR_0310  (cytosol)
   Genes: ACOT7 or ACOT2 or ACOT1

115. (No1)
   8.4175e-07 prot_O00154 [extracellular] + pmet_HMR_0310 [cytosol] => CoA [cytosol] + H+ [cytosol] + henicosanoic acid [cytosol]
   Genes: ACOT7

116. (No2)
   8.4175e-07 prot_P49753 [extracellular] + pmet_HMR_0310 [cytosol] => CoA [cytosol] + H+ [cytosol] + henicosanoic acid [cytosol]
   Genes: ACOT2

117. (No3)
   8.4175e-07 prot_Q86TX2 [extracellular] + pmet_HMR_0310 [cytosol] => CoA [cytosol] + H+ [cytosol] + henicosanoic acid [cytosol]
   Genes: ACOT1

118. (arm)
   docosanoyl-CoA + H2O => pmet_HMR_0314  (cytosol)
   Genes: ACOT7 or ACOT2 or ACOT1

119. (No1)
   8.4175e-07 prot_O00154 [extracellular] + pmet_HMR_0314 [cytosol] => behenic acid [cytosol] + CoA [cytosol] + H+ [cytosol]
   Genes: ACOT7

120. (No2)
   8.4175e-07 prot_P49753 [extracellular] + pmet_HMR_0314 [cytosol] => behenic acid [cytosol] + CoA [cytosol] + H+ [cytosol]
   Genes: ACOT2

121. (No3)
   8.4175e-07 prot_Q86TX2 [extracellular] + pmet_HMR_0314 [cytosol] => behenic acid [cytosol] + CoA [cytosol] + H+ [cytosol]
   Genes: ACOT1

122. (arm)
   (13Z)-docosenoyl-CoA + H2O => pmet_HMR_0320  (cytosol)
   Genes: ACOT7 or ACOT2 or ACOT1

123. (No1)
   8.4175e-07 prot_O00154 [extracellular] + pmet_HMR_0320 [cytosol] => cis-erucic acid [cytosol] + CoA [cytosol] + H+ [cytosol]
   Genes: ACOT7

124. (No2)
   8.4175e-07 prot_P49753 [extracellular] + pmet_HMR_0320 [cytosol] => cis-erucic acid [cytosol] + CoA [cytosol] + H+ [cytosol]
   Genes: ACOT2

125. (No3)
   8.4175e-07 prot_Q86TX2 [extracellular] + pmet_HMR_0320 [cytosol] => cis-erucic acid [cytosol] + CoA [cytosol] + H+ [cytosol]
   Genes: ACOT1

126. (arm)
   (11Z)-docosenoyl-CoA + H2O => pmet_HMR_0324  (cytosol)
   Genes: ACOT7 or ACOT2 or ACOT1

127. (No1)
   8.4175e-07 prot_O00154 [extracellular] + pmet_HMR_0324 [cytosol] => cis-cetoleic acid [cytosol] + CoA [cytosol] + H+ [cytosol]
   Genes: ACOT7

128. (No2)
   8.4175e-07 prot_P49753 [extracellular] + pmet_HMR_0324 [cytosol] => cis-cetoleic acid [cytosol] + CoA [cytosol] + H+ [cytosol]
   Genes: ACOT2

129. (No3)
   8.4175e-07 prot_Q86TX2 [extracellular] + pmet_HMR_0324 [cytosol] => cis-cetoleic acid [cytosol] + CoA [cytosol] + H+ [cytosol]
   Genes: ACOT1

130. (arm)
   H2O + tricosanoyl-CoA => pmet_HMR_0328  (cytosol)
   Genes: ACOT7 or ACOT2 or ACOT1

131. (No1)
   8.4175e-07 prot_O00154 [extracellular] + pmet_HMR_0328 [cytosol] => CoA [cytosol] + H+ [cytosol] + tricosanoic acid [cytosol]
   Genes: ACOT7

132. (No2)
   8.4175e-07 prot_P49753 [extracellular] + pmet_HMR_0328 [cytosol] => CoA [cytosol] + H+ [cytosol] + tricosanoic acid [cytosol]
   Genes: ACOT2

133. (No3)
   8.4175e-07 prot_Q86TX2 [extracellular] + pmet_HMR_0328 [cytosol] => CoA [cytosol] + H+ [cytosol] + tricosanoic acid [cytosol]
   Genes: ACOT1

134. (arm)
   H2O + tetracosanoyl-CoA => pmet_HMR_0332  (cytosol)
   Genes: ACOT7 or ACOT2 or ACOT1

135. (No1)
   8.4175e-07 prot_O00154 [extracellular] + pmet_HMR_0332 [cytosol] => CoA [cytosol] + H+ [cytosol] + lignocerate [cytosol]
   Genes: ACOT7

136. (No2)
   8.4175e-07 prot_P49753 [extracellular] + pmet_HMR_0332 [cytosol] => CoA [cytosol] + H+ [cytosol] + lignocerate [cytosol]
   Genes: ACOT2

137. (No3)
   8.4175e-07 prot_Q86TX2 [extracellular] + pmet_HMR_0332 [cytosol] => CoA [cytosol] + H+ [cytosol] + lignocerate [cytosol]
   Genes: ACOT1

138. (arm)
   (15Z)-tetracosenoyl-CoA + H2O => pmet_HMR_0338  (cytosol)
   Genes: ACOT7 or ACOT2 or ACOT1

139. (No1)
   8.4175e-07 prot_O00154 [extracellular] + pmet_HMR_0338 [cytosol] => CoA [cytosol] + H+ [cytosol] + nervonic acid [cytosol]
   Genes: ACOT7

140. (No2)
   8.4175e-07 prot_P49753 [extracellular] + pmet_HMR_0338 [cytosol] => CoA [cytosol] + H+ [cytosol] + nervonic acid [cytosol]
   Genes: ACOT2

141. (No3)
   8.4175e-07 prot_Q86TX2 [extracellular] + pmet_HMR_0338 [cytosol] => CoA [cytosol] + H+ [cytosol] + nervonic acid [cytosol]
   Genes: ACOT1

142. (arm)
   H2O + hexacosanoyl-CoA => pmet_HMR_0342  (cytosol)
   Genes: ACOT7 or ACOT2 or ACOT1

143. (No1)
   8.4175e-07 prot_O00154 [extracellular] + pmet_HMR_0342 [cytosol] => cerotic acid [cytosol] + CoA [cytosol] + H+ [cytosol]
   Genes: ACOT7

144. (No2)
   8.4175e-07 prot_P49753 [extracellular] + pmet_HMR_0342 [cytosol] => cerotic acid [cytosol] + CoA [cytosol] + H+ [cytosol]
   Genes: ACOT2

145. (No3)
   8.4175e-07 prot_Q86TX2 [extracellular] + pmet_HMR_0342 [cytosol] => cerotic acid [cytosol] + CoA [cytosol] + H+ [cytosol]
   Genes: ACOT1

146. (arm)
   H2O + hexacosenoyl-CoA => pmet_HMR_0346  (cytosol)
   Genes: ACOT7 or ACOT2 or ACOT1

147. (No1)
   8.4175e-07 prot_O00154 [extracellular] + pmet_HMR_0346 [cytosol] => CoA [cytosol] + H+ [cytosol] + ximenic acid [cytosol]
   Genes: ACOT7

148. (No2)
   8.4175e-07 prot_P49753 [extracellular] + pmet_HMR_0346 [cytosol] => CoA [cytosol] + H+ [cytosol] + ximenic acid [cytosol]
   Genes: ACOT2

149. (No3)
   8.4175e-07 prot_Q86TX2 [extracellular] + pmet_HMR_0346 [cytosol] => CoA [cytosol] + H+ [cytosol] + ximenic acid [cytosol]
   Genes: ACOT1

150. (arm)
   H2O + linolenoyl-CoA => pmet_HMR_0350  (cytosol)
   Genes: ACOT7 or ACOT2 or ACOT1

151. (No1)
   8.4175e-07 prot_O00154 [extracellular] + pmet_HMR_0350 [cytosol] => CoA [cytosol] + H+ [cytosol] + linolenate [cytosol]
   Genes: ACOT7

152. (No2)
   8.4175e-07 prot_P49753 [extracellular] + pmet_HMR_0350 [cytosol] => CoA [cytosol] + H+ [cytosol] + linolenate [cytosol]
   Genes: ACOT2

153. (No3)
   8.4175e-07 prot_Q86TX2 [extracellular] + pmet_HMR_0350 [cytosol] => CoA [cytosol] + H+ [cytosol] + linolenate [cytosol]
   Genes: ACOT1

154. (arm)
   (6Z,9Z,12Z,15Z)-octadecatetraenoyl-CoA + H2O => pmet_HMR_0354  (cytosol)
   Genes: ACOT7 or ACOT2 or ACOT1

155. (No1)
   8.4175e-07 prot_O00154 [extracellular] + pmet_HMR_0354 [cytosol] => CoA [cytosol] + H+ [cytosol] + stearidonic acid [cytosol]
   Genes: ACOT7

156. (No2)
   8.4175e-07 prot_P49753 [extracellular] + pmet_HMR_0354 [cytosol] => CoA [cytosol] + H+ [cytosol] + stearidonic acid [cytosol]
   Genes: ACOT2

157. (No3)
   8.4175e-07 prot_Q86TX2 [extracellular] + pmet_HMR_0354 [cytosol] => CoA [cytosol] + H+ [cytosol] + stearidonic acid [cytosol]
   Genes: ACOT1

158. (arm)
   (8Z,11Z,14Z,17Z)-eicosatetraenoyl-CoA + H2O => pmet_HMR_0358  (cytosol)
   Genes: ACOT7 or ACOT2 or ACOT1

159. (No1)
   8.4175e-07 prot_O00154 [extracellular] + pmet_HMR_0358 [cytosol] => CoA [cytosol] + H+ [cytosol] + omega-3-arachidonic acid [cytosol]
   Genes: ACOT7

160. (No2)
   8.4175e-07 prot_P49753 [extracellular] + pmet_HMR_0358 [cytosol] => CoA [cytosol] + H+ [cytosol] + omega-3-arachidonic acid [cytosol]
   Genes: ACOT2

161. (No3)
   8.4175e-07 prot_Q86TX2 [extracellular] + pmet_HMR_0358 [cytosol] => CoA [cytosol] + H+ [cytosol] + omega-3-arachidonic acid [cytosol]
   Genes: ACOT1

162. (arm)
   (5Z,8Z,11Z,14Z,17Z)-eicosapentaenoyl-CoA + H2O => pmet_HMR_0362  (cytosol)
   Genes: ACOT7 or ACOT2 or ACOT1

163. (No1)
   8.4175e-07 prot_O00154 [extracellular] + pmet_HMR_0362 [cytosol] => CoA [cytosol] + EPA [cytosol] + H+ [cytosol]
   Genes: ACOT7

164. (No2)
   8.4175e-07 prot_P49753 [extracellular] + pmet_HMR_0362 [cytosol] => CoA [cytosol] + EPA [cytosol] + H+ [cytosol]
   Genes: ACOT2

165. (No3)
   8.4175e-07 prot_Q86TX2 [extracellular] + pmet_HMR_0362 [cytosol] => CoA [cytosol] + EPA [cytosol] + H+ [cytosol]
   Genes: ACOT1

166. (arm)
   (7Z,10Z,13Z,16Z,19Z)-docosapentaenoyl-CoA + H2O => pmet_HMR_0366  (cytosol)
   Genes: ACOT7 or ACOT2 or ACOT1

167. (No1)
   8.4175e-07 prot_O00154 [extracellular] + pmet_HMR_0366 [cytosol] => CoA [cytosol] + DPA [cytosol] + H+ [cytosol]
   Genes: ACOT7

168. (No2)
   8.4175e-07 prot_P49753 [extracellular] + pmet_HMR_0366 [cytosol] => CoA [cytosol] + DPA [cytosol] + H+ [cytosol]
   Genes: ACOT2

169. (No3)
   8.4175e-07 prot_Q86TX2 [extracellular] + pmet_HMR_0366 [cytosol] => CoA [cytosol] + DPA [cytosol] + H+ [cytosol]
   Genes: ACOT1

170. (arm)
   (9Z,12Z,15Z,18Z,21Z)-tetracosapentaenoyl-CoA + H2O => pmet_HMR_0370  (cytosol)
   Genes: ACOT7 or ACOT2 or ACOT1

171. (No1)
   8.4175e-07 prot_O00154 [extracellular] + pmet_HMR_0370 [cytosol] => (9Z,12Z,15Z,18Z,21Z)-TPA [cytosol] + CoA [cytosol] + H+ [cytosol]
   Genes: ACOT7

172. (No2)
   8.4175e-07 prot_P49753 [extracellular] + pmet_HMR_0370 [cytosol] => (9Z,12Z,15Z,18Z,21Z)-TPA [cytosol] + CoA [cytosol] + H+ [cytosol]
   Genes: ACOT2

173. (No3)
   8.4175e-07 prot_Q86TX2 [extracellular] + pmet_HMR_0370 [cytosol] => (9Z,12Z,15Z,18Z,21Z)-TPA [cytosol] + CoA [cytosol] + H+ [cytosol]
   Genes: ACOT1

174. (arm)
   (6Z,9Z,12Z,15Z,18Z,21Z)-tetracosahexaenoyl-CoA + H2O => pmet_HMR_0374  (cytosol)
   Genes: ACOT7 or ACOT2 or ACOT1

175. (No1)
   8.4175e-07 prot_O00154 [extracellular] + pmet_HMR_0374 [cytosol] => (6Z,9Z,12Z,15Z,18Z,21Z)-THA [cytosol] + CoA [cytosol] + H+ [cytosol]
   Genes: ACOT7

176. (No2)
   8.4175e-07 prot_P49753 [extracellular] + pmet_HMR_0374 [cytosol] => (6Z,9Z,12Z,15Z,18Z,21Z)-THA [cytosol] + CoA [cytosol] + H+ [cytosol]
   Genes: ACOT2

177. (No3)
   8.4175e-07 prot_Q86TX2 [extracellular] + pmet_HMR_0374 [cytosol] => (6Z,9Z,12Z,15Z,18Z,21Z)-THA [cytosol] + CoA [cytosol] + H+ [cytosol]
   Genes: ACOT1

178. (arm)
   (4Z,7Z,10Z,13Z,16Z,19Z)-docosahexaenoyl-CoA + H2O => pmet_HMR_0378  (cytosol)
   Genes: ACOT7 or ACOT2 or ACOT1

179. (No1)
   8.4175e-07 prot_O00154 [extracellular] + pmet_HMR_0378 [cytosol] => CoA [cytosol] + DHA [cytosol] + H+ [cytosol]
   Genes: ACOT7

180. (No2)
   8.4175e-07 prot_P49753 [extracellular] + pmet_HMR_0378 [cytosol] => CoA [cytosol] + DHA [cytosol] + H+ [cytosol]
   Genes: ACOT2

181. (No3)
   8.4175e-07 prot_Q86TX2 [extracellular] + pmet_HMR_0378 [cytosol] => CoA [cytosol] + DHA [cytosol] + H+ [cytosol]
   Genes: ACOT1

182. (arm)
   (11Z,14Z,17Z)-eicosatrienoyl-CoA + H2O => pmet_HMR_0382  (cytosol)
   Genes: ACOT7 or ACOT2 or ACOT1

183. (No1)
   8.4175e-07 prot_O00154 [extracellular] + pmet_HMR_0382 [cytosol] => (11Z,14Z,17Z)-eicosatrienoic acid [cytosol] + CoA [cytosol] + H+ [cytosol]
   Genes: ACOT7

184. (No2)
   8.4175e-07 prot_P49753 [extracellular] + pmet_HMR_0382 [cytosol] => (11Z,14Z,17Z)-eicosatrienoic acid [cytosol] + CoA [cytosol] + H+ [cytosol]
   Genes: ACOT2

185. (No3)
   8.4175e-07 prot_Q86TX2 [extracellular] + pmet_HMR_0382 [cytosol] => (11Z,14Z,17Z)-eicosatrienoic acid [cytosol] + CoA [cytosol] + H+ [cytosol]
   Genes: ACOT1

186. (arm)
   13,16,19-docosatrienoyl-CoA + H2O => pmet_HMR_0386  (cytosol)
   Genes: ACOT7 or ACOT2 or ACOT1

187. (No1)
   8.4175e-07 prot_O00154 [extracellular] + pmet_HMR_0386 [cytosol] => 13,16,19-docosatrienoic acid [cytosol] + CoA [cytosol] + H+ [cytosol]
   Genes: ACOT7

188. (No2)
   8.4175e-07 prot_P49753 [extracellular] + pmet_HMR_0386 [cytosol] => 13,16,19-docosatrienoic acid [cytosol] + CoA [cytosol] + H+ [cytosol]
   Genes: ACOT2

189. (No3)
   8.4175e-07 prot_Q86TX2 [extracellular] + pmet_HMR_0386 [cytosol] => 13,16,19-docosatrienoic acid [cytosol] + CoA [cytosol] + H+ [cytosol]
   Genes: ACOT1

190. (arm)
   10,13,16,19-docosatetraenoyl-CoA + H2O => pmet_HMR_0390  (cytosol)
   Genes: ACOT7 or ACOT2 or ACOT1

191. (No1)
   8.4175e-07 prot_O00154 [extracellular] + pmet_HMR_0390 [cytosol] => 10,13,16,19-docosatetraenoic acid [cytosol] + CoA [cytosol] + H+ [cytosol]
   Genes: ACOT7

192. (No2)
   8.4175e-07 prot_P49753 [extracellular] + pmet_HMR_0390 [cytosol] => 10,13,16,19-docosatetraenoic acid [cytosol] + CoA [cytosol] + H+ [cytosol]
   Genes: ACOT2

193. (No3)
   8.4175e-07 prot_Q86TX2 [extracellular] + pmet_HMR_0390 [cytosol] => 10,13,16,19-docosatetraenoic acid [cytosol] + CoA [cytosol] + H+ [cytosol]
   Genes: ACOT1

194. (arm)
   12,15,18,21-tetracosatetraenoyl-CoA + H2O => pmet_HMR_0394  (cytosol)
   Genes: ACOT7 or ACOT2 or ACOT1

195. (No1)
   8.4175e-07 prot_O00154 [extracellular] + pmet_HMR_0394 [cytosol] => 12,15,18,21-tetracosatetraenoic acid [cytosol] + CoA [cytosol] + H+ [cytosol]
   Genes: ACOT7

196. (No2)
   8.4175e-07 prot_P49753 [extracellular] + pmet_HMR_0394 [cytosol] => 12,15,18,21-tetracosatetraenoic acid [cytosol] + CoA [cytosol] + H+ [cytosol]
   Genes: ACOT2

197. (No3)
   8.4175e-07 prot_Q86TX2 [extracellular] + pmet_HMR_0394 [cytosol] => 12,15,18,21-tetracosatetraenoic acid [cytosol] + CoA [cytosol] + H+ [cytosol]
   Genes: ACOT1

198. (arm)
   H2O + linoleoyl-CoA => pmet_HMR_0398  (cytosol)
   Genes: ACOT7 or ACOT2 or ACOT1

199. (No1)
   8.4175e-07 prot_O00154 [extracellular] + pmet_HMR_0398 [cytosol] => CoA [cytosol] + H+ [cytosol] + linoleate [cytosol]
   Genes: ACOT7

200. (No2)
   8.4175e-07 prot_P49753 [extracellular] + pmet_HMR_0398 [cytosol] => CoA [cytosol] + H+ [cytosol] + linoleate [cytosol]
   Genes: ACOT2

201. (No3)
   8.4175e-07 prot_Q86TX2 [extracellular] + pmet_HMR_0398 [cytosol] => CoA [cytosol] + H+ [cytosol] + linoleate [cytosol]
   Genes: ACOT1

202. (arm)
   gamma-linolenoyl-CoA + H2O => pmet_HMR_0402  (cytosol)
   Genes: ACOT7 or ACOT2 or ACOT1

203. (No1)
   8.4175e-07 prot_O00154 [extracellular] + pmet_HMR_0402 [cytosol] => CoA [cytosol] + gamma-linolenate [cytosol] + H+ [cytosol]
   Genes: ACOT7

204. (No2)
   8.4175e-07 prot_P49753 [extracellular] + pmet_HMR_0402 [cytosol] => CoA [cytosol] + gamma-linolenate [cytosol] + H+ [cytosol]
   Genes: ACOT2

205. (No3)
   8.4175e-07 prot_Q86TX2 [extracellular] + pmet_HMR_0402 [cytosol] => CoA [cytosol] + gamma-linolenate [cytosol] + H+ [cytosol]
   Genes: ACOT1

206. (arm)
   dihomo-gamma-linolenoyl-CoA + H2O => pmet_HMR_0406  (cytosol)
   Genes: ACOT7 or ACOT2 or ACOT1

207. (No1)
   8.4175e-07 prot_O00154 [extracellular] + pmet_HMR_0406 [cytosol] => CoA [cytosol] + dihomo-gamma-linolenate [cytosol] + H+ [cytosol]
   Genes: ACOT7

208. (No2)
   8.4175e-07 prot_P49753 [extracellular] + pmet_HMR_0406 [cytosol] => CoA [cytosol] + dihomo-gamma-linolenate [cytosol] + H+ [cytosol]
   Genes: ACOT2

209. (No3)
   8.4175e-07 prot_Q86TX2 [extracellular] + pmet_HMR_0406 [cytosol] => CoA [cytosol] + dihomo-gamma-linolenate [cytosol] + H+ [cytosol]
   Genes: ACOT1

210. (arm)
   arachidonyl-CoA + H2O => pmet_HMR_0410  (cytosol)
   Genes: ACOT7 or ACOT2 or ACOT1

211. (No1)
   8.4175e-07 prot_O00154 [extracellular] + pmet_HMR_0410 [cytosol] => arachidonate [cytosol] + CoA [cytosol] + H+ [cytosol]
   Genes: ACOT7

212. (No2)
   8.4175e-07 prot_P49753 [extracellular] + pmet_HMR_0410 [cytosol] => arachidonate [cytosol] + CoA [cytosol] + H+ [cytosol]
   Genes: ACOT2

213. (No3)
   8.4175e-07 prot_Q86TX2 [extracellular] + pmet_HMR_0410 [cytosol] => arachidonate [cytosol] + CoA [cytosol] + H+ [cytosol]
   Genes: ACOT1

214. (arm)
   (7Z,10Z,13Z,16Z)-docosatetraenoyl-CoA + H2O => pmet_HMR_0414  (cytosol)
   Genes: ACOT7 or ACOT2 or ACOT1

215. (No1)
   8.4175e-07 prot_O00154 [extracellular] + pmet_HMR_0414 [cytosol] => adrenic acid [cytosol] + CoA [cytosol] + H+ [cytosol]
   Genes: ACOT7

216. (No2)
   8.4175e-07 prot_P49753 [extracellular] + pmet_HMR_0414 [cytosol] => adrenic acid [cytosol] + CoA [cytosol] + H+ [cytosol]
   Genes: ACOT2

217. (No3)
   8.4175e-07 prot_Q86TX2 [extracellular] + pmet_HMR_0414 [cytosol] => adrenic acid [cytosol] + CoA [cytosol] + H+ [cytosol]
   Genes: ACOT1

218. (arm)
   (9Z,12Z,15Z,18Z)-tetracosatetraenoyl-CoA + H2O => pmet_HMR_0418  (cytosol)
   Genes: ACOT7 or ACOT2 or ACOT1

219. (No1)
   8.4175e-07 prot_O00154 [extracellular] + pmet_HMR_0418 [cytosol] => (9Z,12Z,15Z,18Z)-TTA [cytosol] + CoA [cytosol] + H+ [cytosol]
   Genes: ACOT7

220. (No2)
   8.4175e-07 prot_P49753 [extracellular] + pmet_HMR_0418 [cytosol] => (9Z,12Z,15Z,18Z)-TTA [cytosol] + CoA [cytosol] + H+ [cytosol]
   Genes: ACOT2

221. (No3)
   8.4175e-07 prot_Q86TX2 [extracellular] + pmet_HMR_0418 [cytosol] => (9Z,12Z,15Z,18Z)-TTA [cytosol] + CoA [cytosol] + H+ [cytosol]
   Genes: ACOT1

222. (arm)
   (6Z,9Z,12Z,15Z,18Z)-tetracosapentaenoyl-CoA + H2O => pmet_HMR_0422  (cytosol)
   Genes: ACOT7 or ACOT2 or ACOT1

223. (No1)
   8.4175e-07 prot_O00154 [extracellular] + pmet_HMR_0422 [cytosol] => (6Z,9Z,12Z,15Z,18Z)-TPA [cytosol] + CoA [cytosol] + H+ [cytosol]
   Genes: ACOT7

224. (No2)
   8.4175e-07 prot_P49753 [extracellular] + pmet_HMR_0422 [cytosol] => (6Z,9Z,12Z,15Z,18Z)-TPA [cytosol] + CoA [cytosol] + H+ [cytosol]
   Genes: ACOT2

225. (No3)
   8.4175e-07 prot_Q86TX2 [extracellular] + pmet_HMR_0422 [cytosol] => (6Z,9Z,12Z,15Z,18Z)-TPA [cytosol] + CoA [cytosol] + H+ [cytosol]
   Genes: ACOT1

226. (arm)
   (4Z,7Z,10Z,13Z,16Z)-docosapentaenoyl-CoA + H2O => pmet_HMR_0426  (cytosol)
   Genes: ACOT7 or ACOT2 or ACOT1

227. (No1)
   8.4175e-07 prot_O00154 [extracellular] + pmet_HMR_0426 [cytosol] => (4Z,7Z,10Z,13Z,16Z)-DPA [cytosol] + CoA [cytosol] + H+ [cytosol]
   Genes: ACOT7

228. (No2)
   8.4175e-07 prot_P49753 [extracellular] + pmet_HMR_0426 [cytosol] => (4Z,7Z,10Z,13Z,16Z)-DPA [cytosol] + CoA [cytosol] + H+ [cytosol]
   Genes: ACOT2

229. (No3)
   8.4175e-07 prot_Q86TX2 [extracellular] + pmet_HMR_0426 [cytosol] => (4Z,7Z,10Z,13Z,16Z)-DPA [cytosol] + CoA [cytosol] + H+ [cytosol]
   Genes: ACOT1

230. (arm)
   (11Z,14Z)-eicosadienoyl-CoA + H2O => pmet_HMR_0430  (cytosol)
   Genes: ACOT7 or ACOT2 or ACOT1

231. (No1)
   8.4175e-07 prot_O00154 [extracellular] + pmet_HMR_0430 [cytosol] => (11Z,14Z)-eicosadienoic acid [cytosol] + CoA [cytosol] + H+ [cytosol]
   Genes: ACOT7

232. (No2)
   8.4175e-07 prot_P49753 [extracellular] + pmet_HMR_0430 [cytosol] => (11Z,14Z)-eicosadienoic acid [cytosol] + CoA [cytosol] + H+ [cytosol]
   Genes: ACOT2

233. (No3)
   8.4175e-07 prot_Q86TX2 [extracellular] + pmet_HMR_0430 [cytosol] => (11Z,14Z)-eicosadienoic acid [cytosol] + CoA [cytosol] + H+ [cytosol]
   Genes: ACOT1

234. (arm)
   (13Z,16Z)-docosadienoyl-CoA + H2O => pmet_HMR_0434  (cytosol)
   Genes: ACOT7 or ACOT2 or ACOT1

235. (No1)
   8.4175e-07 prot_O00154 [extracellular] + pmet_HMR_0434 [cytosol] => (13Z,16Z)-docosadienoic acid [cytosol] + CoA [cytosol] + H+ [cytosol]
   Genes: ACOT7

236. (No2)
   8.4175e-07 prot_P49753 [extracellular] + pmet_HMR_0434 [cytosol] => (13Z,16Z)-docosadienoic acid [cytosol] + CoA [cytosol] + H+ [cytosol]
   Genes: ACOT2

237. (No3)
   8.4175e-07 prot_Q86TX2 [extracellular] + pmet_HMR_0434 [cytosol] => (13Z,16Z)-docosadienoic acid [cytosol] + CoA [cytosol] + H+ [cytosol]
   Genes: ACOT1

238. (arm)
   10,13,16-docosatrienoyl-CoA + H2O => pmet_HMR_0438  (cytosol)
   Genes: ACOT7 or ACOT2 or ACOT1

239. (No1)
   8.4175e-07 prot_O00154 [extracellular] + pmet_HMR_0438 [cytosol] => 10,13,16-docosatriynoic acid [cytosol] + CoA [cytosol] + H+ [cytosol]
   Genes: ACOT7

240. (No2)
   8.4175e-07 prot_P49753 [extracellular] + pmet_HMR_0438 [cytosol] => 10,13,16-docosatriynoic acid [cytosol] + CoA [cytosol] + H+ [cytosol]
   Genes: ACOT2

241. (No3)
   8.4175e-07 prot_Q86TX2 [extracellular] + pmet_HMR_0438 [cytosol] => 10,13,16-docosatriynoic acid [cytosol] + CoA [cytosol] + H+ [cytosol]
   Genes: ACOT1

242. (No1)
   acetyl-CoA [peroxisome] + H2O [peroxisome] + 0.005144 prot_O14734 [extracellular] => acetate [peroxisome] + CoA [peroxisome] + H+ [peroxisome]
   Genes: ACOT8